# Cytosolic phospholipase A2 epsilon (gene PLA2G4E, UniProt Q3MJ16, HMDBP07864, locus 15q15.1); also called Phospholipase A2 group IVE, cPLA2-epsilon (part 10 of 10)

Organism: Homo sapiens

## Associated metabolites
PC(PGE1/18:1(9Z)); PC(PGE1/18:2(9Z,12Z)); PC(PGE1/18:3(6Z,9Z,12Z)); PC(PGE1/18:3(9Z,12Z,15Z)); PC(PGE1/18:4(6Z,9Z,12Z,15Z)); PC(PGE1/20:0); PC(PGE1/20:1(11Z)); PC(PGE1/20:2(11Z,14Z)); PC(PGE1/20:3(5Z,8Z,11Z)); PC(PGE1/20:3(8Z,11Z,14Z)); PC(PGE1/20:4(5Z,8Z,11Z,14Z)); PC(PGE1/20:4(8Z,11Z,14Z,17Z)); PC(PGE1/20:5(5Z,8Z,11Z,14Z,17Z)); PC(PGE1/22:0); PC(PGE1/22:1(13Z)); PC(PGE1/22:2(13Z,16Z)); PC(PGE1/22:3(10Z,13Z,16Z)); PC(PGE1/22:4(7Z,10Z,13Z,16Z)); PC(PGE1/22:5(4Z,7Z,10Z,13Z,16Z)); PC(PGE1/22:5(7Z,10Z,13Z,16Z,19Z)); PC(PGE1/22:6(4Z,7Z,10Z,13Z,16Z,19Z)); PC(PGE1/24:0); PC(PGE1/24:1(15Z)); PC(PGE1/2:0); PC(PGE1/DiMe(11,3)); PC(PGE1/DiMe(11,5)); PC(PGE1/DiMe(13,5)); PC(PGE1/DiMe(9,3)); PC(PGE1/DiMe(9,5)); PC(PGE1/P-16:0); PC(PGE1/P-18:0); PC(PGE1/P-18:1(11Z)); PC(PGE1/P-18:1(9Z)); PC(PGE2/14:0); PC(PGE2/14:1(9Z)); PC(PGE2/15:0); PC(PGE2/16:0); PC(PGE2/16:1(9Z)); PC(PGE2/17:0); PC(PGE2/18:0); PC(PGE2/18:1(11Z)); PC(PGE2/18:1(9Z)); PC(PGE2/18:2(9Z,12Z)); PC(PGE2/18:3(6Z,9Z,12Z)); PC(PGE2/18:3(9Z,12Z,15Z)); PC(PGE2/18:4(6Z,9Z,12Z,15Z)); PC(PGE2/20:0); PC(PGE2/20:1(11Z)); PC(PGE2/20:2(11Z,14Z)); PC(PGE2/20:3(5Z,8Z,11Z)); PC(PGE2/20:3(8Z,11Z,14Z)); PC(PGE2/20:4(5Z,8Z,11Z,14Z)); PC(PGE2/20:4(8Z,11Z,14Z,17Z)); PC(PGE2/20:5(5Z,8Z,11Z,14Z,17Z)); PC(PGE2/22:0); PC(PGE2/22:1(13Z)); PC(PGE2/22:2(13Z,16Z)); PC(PGE2/22:3(10Z,13Z,16Z)); PC(PGE2/22:4(7Z,10Z,13Z,16Z)); PC(PGE2/22:5(4Z,7Z,10Z,13Z,16Z)); PC(PGE2/22:5(7Z,10Z,13Z,16Z,19Z)); PC(PGE2/22:6(4Z,7Z,10Z,13Z,16Z,19Z)); PC(PGE2/24:0); PC(PGE2/24:1(15Z)); PC(PGE2/2:0); PC(PGE2/DiMe(11,3)); PC(PGE2/DiMe(11,5)); PC(PGE2/DiMe(13,5)); PC(PGE2/DiMe(9,3)); PC(PGE2/DiMe(9,5)); PC(PGE2/P-16:0); PC(PGE2/P-18:0); PC(PGE2/P-18:1(11Z)); PC(PGE2/P-18:1(9Z)); PC(PGF1alpha/14:0); PC(PGF1alpha/14:1(9Z)); PC(PGF1alpha/15:0); PC(PGF1alpha/16:0); PC(PGF1alpha/16:1(9Z)); PC(PGF1alpha/17:0); PC(PGF1alpha/18:0); PC(PGF1alpha/18:1(11Z)); PC(PGF1alpha/18:1(9Z)); PC(PGF1alpha/18:2(9Z,12Z)); PC(PGF1alpha/18:3(6Z,9Z,12Z)); PC(PGF1alpha/18:3(9Z,12Z,15Z)); PC(PGF1alpha/18:4(6Z,9Z,12Z,15Z)); PC(PGF1alpha/20:0); PC(PGF1alpha/20:1(11Z)); PC(PGF1alpha/20:2(11Z,14Z)); PC(PGF1alpha/20:3(5Z,8Z,11Z)); PC(PGF1alpha/20:3(8Z,11Z,14Z)); PC(PGF1alpha/20:4(5Z,8Z,11Z,14Z)); PC(PGF1alpha/20:4(8Z,11Z,14Z,17Z)); PC(PGF1alpha/20:5(5Z,8Z,11Z,14Z,17Z)); PC(PGF1alpha/22:0); PC(PGF1alpha/22:1(13Z)); PC(PGF1alpha/22:2(13Z,16Z)); PC(PGF1alpha/22:3(10Z,13Z,16Z)); PC(PGF1alpha/22:4(7Z,10Z,13Z,16Z)); PC(PGF1alpha/22:5(4Z,7Z,10Z,13Z,16Z)); PC(PGF1alpha/22:5(7Z,10Z,13Z,16Z,19Z)); PC(PGF1alpha/22:6(4Z,7Z,10Z,13Z,16Z,19Z)); PC(PGF1alpha/24:0); PC(PGF1alpha/24:1(15Z)); PC(PGF1alpha/2:0); PC(PGF1alpha/DiMe(11,3)); PC(PGF1alpha/DiMe(11,5)); PC(PGF1alpha/DiMe(13,5)); PC(PGF1alpha/DiMe(9,3)); PC(PGF1alpha/DiMe(9,5)); PC(PGF1alpha/P-16:0); PC(PGF1alpha/P-18:0); PC(PGF1alpha/P-18:1(11Z)); PC(PGF1alpha/P-18:1(9Z)); PC(PGF2alpha/14:0); PC(PGF2alpha/14:1(9Z)); PC(PGF2alpha/15:0); PC(PGF2alpha/16:0); PC(PGF2alpha/16:1(9Z)); PC(PGF2alpha/17:0); PC(PGF2alpha/18:0); PC(PGF2alpha/18:1(11Z)); PC(PGF2alpha/18:1(9Z)); PC(PGF2alpha/18:2(9Z,12Z)); PC(PGF2alpha/18:3(6Z,9Z,12Z)); PC(PGF2alpha/18:3(9Z,12Z,15Z)); PC(PGF2alpha/18:4(6Z,9Z,12Z,15Z)); PC(PGF2alpha/20:0); PC(PGF2alpha/20:1(11Z)); PC(PGF2alpha/20:2(11Z,14Z)); PC(PGF2alpha/20:3(5Z,8Z,11Z)); PC(PGF2alpha/20:3(8Z,11Z,14Z)); PC(PGF2alpha/20:4(5Z,8Z,11Z,14Z)); PC(PGF2alpha/20:4(8Z,11Z,14Z,17Z)); PC(PGF2alpha/20:5(5Z,8Z,11Z,14Z,17Z)); PC(PGF2alpha/22:0); PC(PGF2alpha/22:1(13Z)); PC(PGF2alpha/22:2(13Z,16Z)); PC(PGF2alpha/22:3(10Z,13Z,16Z)); PC(PGF2alpha/22:4(7Z,10Z,13Z,16Z)); PC(PGF2alpha/22:5(4Z,7Z,10Z,13Z,16Z)); PC(PGF2alpha/22:5(7Z,10Z,13Z,16Z,19Z)); PC(PGF2alpha/22:6(4Z,7Z,10Z,13Z,16Z,19Z)); PC(PGF2alpha/24:0); PC(PGF2alpha/24:1(15Z)); PC(PGF2alpha/2:0); PC(PGF2alpha/DiMe(11,3)); PC(PGF2alpha/DiMe(11,5)); PC(PGF2alpha/DiMe(13,5)); PC(PGF2alpha/DiMe(9,3)); PC(PGF2alpha/DiMe(9,5)); PC(PGF2alpha/P-16:0); PC(PGF2alpha/P-18:0); PC(PGF2alpha/P-18:1(11Z)); PC(PGF2alpha/P-18:1(9Z)); PC(PGJ2/14:0); PC(PGJ2/14:1(9Z)); PC(PGJ2/15:0); PC(PGJ2/16:0); PC(PGJ2/16:1(9Z)); PC(PGJ2/17:0); PC(PGJ2/18:0); PC(PGJ2/18:1(11Z)); PC(PGJ2/18:1(9Z)); PC(PGJ2/18:2(9Z,12Z)); PC(PGJ2/18:3(6Z,9Z,12Z)); PC(PGJ2/18:3(9Z,12Z,15Z)); PC(PGJ2/18:4(6Z,9Z,12Z,15Z)); PC(PGJ2/20:0); PC(PGJ2/20:1(11Z)); PC(PGJ2/20:2(11Z,14Z)); PC(PGJ2/20:3(5Z,8Z,11Z)); PC(PGJ2/20:3(8Z,11Z,14Z)); PC(PGJ2/20:4(5Z,8Z,11Z,14Z)); PC(PGJ2/20:4(8Z,11Z,14Z,17Z)); PC(PGJ2/20:5(5Z,8Z,11Z,14Z,17Z)); PC(PGJ2/22:0); PC(PGJ2/22:1(13Z)); PC(PGJ2/22:2(13Z,16Z)); PC(PGJ2/22:3(10Z,13Z,16Z)); PC(PGJ2/22:4(7Z,10Z,13Z,16Z)); PC(PGJ2/22:5(4Z,7Z,10Z,13Z,16Z)); PC(PGJ2/22:5(7Z,10Z,13Z,16Z,19Z)); PC(PGJ2/22:6(4Z,7Z,10Z,13Z,16Z,19Z)); PC(PGJ2/24:0); PC(PGJ2/24:1(15Z)); PC(PGJ2/2:0); PC(PGJ2/DiMe(11,3)); PC(PGJ2/DiMe(11,5)); PC(PGJ2/DiMe(13,5)); PC(PGJ2/DiMe(9,3)); PC(PGJ2/DiMe(9,5)); PC(PGJ2/P-16:0); PC(PGJ2/P-18:0); PC(PGJ2/P-18:1(11Z)); PC(PGJ2/P-18:1(9Z)); PC(TXB2/14:0); PC(TXB2/14:1(9Z)); PC(TXB2/15:0); PC(TXB2/16:0); PC(TXB2/16:1(9Z)); PC(TXB2/17:0); PC(TXB2/18:0); PC(TXB2/18:1(11Z)); PC(TXB2/18:1(9Z)); PC(TXB2/18:2(9Z,12Z)); PC(TXB2/18:3(6Z,9Z,12Z)); PC(TXB2/18:3(9Z,12Z,15Z)); PC(TXB2/18:4(6Z,9Z,12Z,15Z)); PC(TXB2/20:0); PC(TXB2/20:1(11Z)); PC(TXB2/20:2(11Z,14Z)); PC(TXB2/20:3(5Z,8Z,11Z)); PC(TXB2/20:3(8Z,11Z,14Z)); PC(TXB2/20:4(5Z,8Z,11Z,14Z)); PC(TXB2/20:4(8Z,11Z,14Z,17Z)); PC(TXB2/20:5(5Z,8Z,11Z,14Z,17Z)); PC(TXB2/22:0); PC(TXB2/22:1(13Z)); PC(TXB2/22:2(13Z,16Z)); PC(TXB2/22:3(10Z,13Z,16Z)); PC(TXB2/22:4(7Z,10Z,13Z,16Z)); PC(TXB2/22:5(4Z,7Z,10Z,13Z,16Z)); PC(TXB2/22:5(7Z,10Z,13Z,16Z,19Z)); PC(TXB2/22:6(4Z,7Z,10Z,13Z,16Z,19Z)); PC(TXB2/24:0); PC(TXB2/24:1(15Z)); PC(TXB2/2:0); PC(TXB2/DiMe(11,3)); PC(TXB2/DiMe(11,5)); PC(TXB2/DiMe(13,5)); PC(TXB2/DiMe(9,3)); PC(TXB2/DiMe(9,5)); PC(TXB2/P-16:0); PC(TXB2/P-18:0); PC(TXB2/P-18:1(11Z)); PC(TXB2/P-18:1(9Z))

## Gene Ontology
Biological process: glycerophospholipid biosynthetic process; phosphatidylcholine acyl-chain remodeling; phosphatidylethanolamine acyl-chain remodeling; phosphatidylinositol acyl-chain remodeling; phosphatidylserine acyl-chain remodeling; phospholipid catabolic process
Cellular component: lysosomal membrane; cytosol
Function: phospholipase activity; catalytic activity; hydrolase activity; lipase activity; hydrolase activity, acting on ester bonds
Molecular function: phospholipase A2 activity; metal ion binding
Process: phospholipid catabolic process; phospholipid metabolic process; organophosphate metabolic process; metabolic process

## References
PMID 14702039, PMID 15489334, PMID 17693683, PMID 16572171